Fatty acid elongation in Pseudomonas aeruginosa
Subsystem of Pseudomonas_aeruginosa_BLD14_SEED_model (liaochen1988/Source_code_for_Pseudomonas_Metabolomics_Paper), a genome-scale metabolic model of Pseudomonas aeruginosa. It holds 19 reactions and 18 genes.
The model file names no subsystems; reactions are grouped by the subsystem or pathway that their identifiers have in BiGG, VMH, KEGG or MetaCyc, so a group may be only a fragment of its pathway.

1. (S)-3-Hydroxyhexadecanoyl-CoA:NAD+ oxidoreductase (rxn03239_c0), EC 1.1.1.211, 1.1.1.35
   NAD + (S)-3-Hydroxyhexadecanoyl-CoA ⇌ NADH + H+ + 3-Oxopalmitoyl-CoA  (cytosol_0)
   Genes: ((fig|287.6640.peg.3993 or fig|287.6640.peg.2132 or fig|287.6640.peg.2974 or fig|287.6640.peg.6182 or fig|287.6640.peg.4106) and unknown gene) or (fig|287.6640.peg.3993 or fig|287.6640.peg.2974 or fig|287.6640.peg.6182 or fig|287.6640.peg.4106 or fig|287.6640.peg.2132)

2. myristoyl-CoA:acetylCoA C-myristoyltransferase (rxn02804_c0), EC 2.3.1.155, 2.3.1.16
   Acetyl-CoA + Myristoyl-CoA ⇌ CoA + 3-Oxopalmitoyl-CoA  (cytosol_0)
   Genes: fig|287.6640.peg.5689 or fig|287.6640.peg.1634 or fig|287.6640.peg.2975 or fig|287.6640.peg.3994 or fig|287.6640.peg.2133 or fig|287.6640.peg.1120

3. Hexanoyl-CoA:acetyl-CoA C-acyltransferase (rxn03248_c0), EC 2.3.1.16
   Acetyl-CoA + Hexanoyl-CoA ⇌ CoA + 3-Oxooctanoyl-CoA  (cytosol_0)
   Genes: fig|287.6640.peg.1634 or fig|287.6640.peg.2975 or fig|287.6640.peg.5689 or fig|287.6640.peg.2133 or fig|287.6640.peg.3994 or fig|287.6640.peg.1120

4. (S)-Hydroxyoctanoyl-CoA:NAD+ oxidoreductase (rxn03246_c0), EC 1.1.1.211, 1.1.1.35
   NAD + (S)-Hydroxyoctanoyl-CoA ⇌ NADH + H+ + 3-Oxooctanoyl-CoA  (cytosol_0)
   Genes: ((fig|287.6640.peg.3993 or fig|287.6640.peg.2132 or fig|287.6640.peg.2974 or fig|287.6640.peg.6182 or fig|287.6640.peg.4106) and unknown gene) or (fig|287.6640.peg.3993 or fig|287.6640.peg.2132 or fig|287.6640.peg.2974 or fig|287.6640.peg.6182 or fig|287.6640.peg.4106)

5. (S)-Hydroxydecanoyl-CoA hydro-lyase (rxn03245_c0), EC 4.2.1.17, 4.2.1.74
   (S)-Hydroxydecanoyl-CoA ⇌ H2O + (2E)-Decenoyl-CoA  (cytosol_0)
   Genes: fig|287.6640.peg.5199 or fig|287.6640.peg.1662 or fig|287.6640.peg.4745 or fig|287.6640.peg.3993 or fig|287.6640.peg.2315 or fig|287.6640.peg.6182 or fig|287.6640.peg.2132 or fig|287.6640.peg.2533

6. (S)-3-Hydroxydodecanoyl-CoA hydro-lyase (rxn02911_c0), EC 4.2.1.17, 4.2.1.74
   (S)-3-Hydroxydodecanoyl-CoA ⇌ H2O + (2E)-Dodecenoyl-CoA  (cytosol_0)
   Genes: fig|287.6640.peg.3993 or fig|287.6640.peg.2315 or fig|287.6640.peg.5199 or fig|287.6640.peg.4745 or fig|287.6640.peg.1662 or fig|287.6640.peg.2533 or fig|287.6640.peg.6182 or fig|287.6640.peg.2132

7. (S)-3-Hydroxytetradecanoyl-CoA:NAD+ oxidoreductase (rxn06777_c0), EC 1.1.1.211, 1.1.1.35
   NAD + (S)-3-Hydroxytetradecanoyl-CoA ⇌ NADH + H+ + 3-Oxotetradecanoyl-CoA  (cytosol_0)
   Genes: (unknown gene and (fig|287.6640.peg.2974 or fig|287.6640.peg.4106 or fig|287.6640.peg.6182 or fig|287.6640.peg.2132 or fig|287.6640.peg.3993)) or (fig|287.6640.peg.3993 or fig|287.6640.peg.2974 or fig|287.6640.peg.6182 or fig|287.6640.peg.4106 or fig|287.6640.peg.2132)

8. Lauroyl-CoA:acetyl-CoA C-acyltransferase (rxn06510_c0), EC 2.3.1.16
   Acetyl-CoA + Lauroyl-CoA ⇌ CoA + 3-Oxotetradecanoyl-CoA  (cytosol_0)
   Genes: fig|287.6640.peg.5689 or fig|287.6640.peg.2975 or fig|287.6640.peg.1634 or fig|287.6640.peg.3994 or fig|287.6640.peg.2133 or fig|287.6640.peg.1120

9. (S)-3-Hydroxyhexadecanoyl-CoA hydro-lyase (rxn03240_c0), EC 4.2.1.17, 4.2.1.74
   (S)-3-Hydroxyhexadecanoyl-CoA ⇌ H2O + (2E)-Hexadecenoyl-CoA  (cytosol_0)
   Genes: fig|287.6640.peg.4745 or fig|287.6640.peg.1662 or fig|287.6640.peg.5199 or fig|287.6640.peg.3993 or fig|287.6640.peg.2315 or fig|287.6640.peg.2132 or fig|287.6640.peg.6182 or fig|287.6640.peg.2533

10. (S)-Hydroxydecanoyl-CoA:NAD+ oxidoreductase (rxn03244_c0), EC 1.1.1.211, 1.1.1.35
   NAD + (S)-Hydroxydecanoyl-CoA ⇌ NADH + H+ + 3-Oxodecanoyl-CoA  (cytosol_0)
   Genes: ((fig|287.6640.peg.4106 or fig|287.6640.peg.6182 or fig|287.6640.peg.2974 or fig|287.6640.peg.2132 or fig|287.6640.peg.3993) and unknown gene) or (fig|287.6640.peg.3993 or fig|287.6640.peg.2974 or fig|287.6640.peg.4106 or fig|287.6640.peg.6182 or fig|287.6640.peg.2132)

11. Octanoyl-CoA:acetyl-CoA C-acyltransferase (rxn02680_c0), EC 2.3.1.16
   Acetyl-CoA + Octanoyl-CoA ⇌ CoA + 3-Oxodecanoyl-CoA  (cytosol_0)
   Genes: fig|287.6640.peg.3994 or fig|287.6640.peg.2133 or fig|287.6640.peg.5689 or fig|287.6640.peg.1634 or fig|287.6640.peg.2975 or fig|287.6640.peg.1120

12. (S)-Hydroxyoctanoyl-CoA hydro-lyase (rxn03247_c0), EC 4.2.1.17, 4.2.1.74
   (S)-Hydroxyoctanoyl-CoA ⇌ H2O + (2E)-Octenoyl-CoA  (cytosol_0)
   Genes: fig|287.6640.peg.2132 or fig|287.6640.peg.6182 or fig|287.6640.peg.2533 or fig|287.6640.peg.1662 or fig|287.6640.peg.4745 or fig|287.6640.peg.5199 or fig|287.6640.peg.2315 or fig|287.6640.peg.3993

13. Decanoyl-CoA:acetyl-CoA C-acyltransferase (rxn03243_c0), EC 2.3.1.16
   Acetyl-CoA + Decanoyl-CoA ⇌ CoA + 3-Oxododecanoyl-CoA  (cytosol_0)
   Genes: fig|287.6640.peg.1120 or fig|287.6640.peg.3994 or fig|287.6640.peg.2133 or fig|287.6640.peg.5689 or fig|287.6640.peg.1634 or fig|287.6640.peg.2975

14. (S)-3-Hydroxydodecanoyl-CoA:NAD+ oxidoreductase (rxn03242_c0), EC 1.1.1.211, 1.1.1.35
   NAD + (S)-3-Hydroxydodecanoyl-CoA ⇌ NADH + H+ + 3-Oxododecanoyl-CoA  (cytosol_0)
   Genes: ((fig|287.6640.peg.3993 or fig|287.6640.peg.4106 or fig|287.6640.peg.6182 or fig|287.6640.peg.2974 or fig|287.6640.peg.2132) and unknown gene) or (fig|287.6640.peg.2974 or fig|287.6640.peg.6182 or fig|287.6640.peg.4106 or fig|287.6640.peg.2132 or fig|287.6640.peg.3993)

15. (3S)-3-Hydroxyacyl-CoA:NAD+ oxidoreductase (rxn06037_c0), EC 1.1.1.-, 1.1.1.211, 1.1.1.35
   NAD + (S)-3-Hydroxyacyl-CoA ⇌ NADH + H+ + 3-Oxoacyl-CoA  (cytosol_0)
   Genes: fig|287.6640.peg.3993 or fig|287.6640.peg.2132 or fig|287.6640.peg.2974 or fig|287.6640.peg.6182 or fig|287.6640.peg.4106

16. (S)-Hydroxyhexanoyl-CoA:NAD+ oxidoreductase (rxn03249_c0), EC 1.1.1.211, 1.1.1.35
   NAD + (S)-Hydroxyhexanoyl-CoA ⇌ NADH + H+ + 3-Oxohexanoyl-CoA  (cytosol_0)
   Genes: (unknown gene and (fig|287.6640.peg.3993 or fig|287.6640.peg.2132 or fig|287.6640.peg.2974 or fig|287.6640.peg.4106 or fig|287.6640.peg.6182)) or (fig|287.6640.peg.6182 or fig|287.6640.peg.4106 or fig|287.6640.peg.2974 or fig|287.6640.peg.2132 or fig|287.6640.peg.3993)

17. butanoyl CoA acetyl CoA C butanoyltransferase (rxn00874_c0), EC 2.3.1.16, 2.3.1.9
   Acetyl-CoA + Butyryl-CoA ⇌ CoA + 3-Oxohexanoyl-CoA  (cytosol_0)
   Genes: (fig|287.6640.peg.2133 or fig|287.6640.peg.3994 or fig|287.6640.peg.1634 or fig|287.6640.peg.2975 or fig|287.6640.peg.5689 or fig|287.6640.peg.1120) or (fig|287.6640.peg.1120 or fig|287.6640.peg.1493 or fig|287.6640.peg.1634 or fig|287.6640.peg.2975 or fig|287.6640.peg.3994 or fig|287.6640.peg.3614)

18. (S)-3-Hydroxytetradecanoyl-CoA hydro-lyase (rxn03241_c0), EC 4.2.1.17, 4.2.1.74
   (S)-3-Hydroxytetradecanoyl-CoA ⇌ H2O + (2E)-Tetradecenoyl-CoA  (cytosol_0)
   Genes: fig|287.6640.peg.6182 or fig|287.6640.peg.2132 or fig|287.6640.peg.2533 or fig|287.6640.peg.5199 or fig|287.6640.peg.1662 or fig|287.6640.peg.4745 or fig|287.6640.peg.2315 or fig|287.6640.peg.3993

19. (S)-Hydroxyhexanoyl-CoA hydro-lyase (rxn03250_c0), EC 4.2.1.-, 4.2.1.17, 4.2.1.74
   (S)-Hydroxyhexanoyl-CoA → H2O + (2E)-Hexenoyl-CoA  (cytosol_0)
   Genes: unknown gene

Genes: fig|287.6640.peg.3993, fig|287.6640.peg.2132, fig|287.6640.peg.2974, fig|287.6640.peg.6182, fig|287.6640.peg.4106, fig|287.6640.peg.1634, fig|287.6640.peg.2975, fig|287.6640.peg.5689, fig|287.6640.peg.2133, fig|287.6640.peg.3994, fig|287.6640.peg.1120, fig|287.6640.peg.5199, fig|287.6640.peg.1662, fig|287.6640.peg.4745, fig|287.6640.peg.2315, fig|287.6640.peg.2533, fig|287.6640.peg.1493, fig|287.6640.peg.3614